stearate biosynthesis III (fungi) in an organism or community that the file does not name
Subsystem of Fischerella-sp-NIES-3754 (paromita98/RECONSTRUCTION-OF-GENOME-SCALE-METABOLIC-MODEL), a genome-scale metabolic model of an organism or community that the file does not name. It holds 42 reactions and 9 genes.

reaction | equation | compartment | EC | gene rule | PMID
Palmitoyl-CoA hydrolase | H2O + Palmitoyl-CoA → H+ + CoA + Palmitate | cytosol | 3.1.2.2 | - | -
Butyryl-[acyl-carrier protein]:malonyl-CoA C-acyltransferase(decarboxylating, oxoacyl- and enoyl-reducing) | H+ + NADH + But-2-enoyl-[acyl-carrier protein] → NAD + Butyryl-ACP | cytosol | 1.3.1.9 | NZ_AP017305_1_5526272_5525502 | -
butyryl-[acyl-carrier protein]:malonyl-[acyl-carrier-protein] C-acyltransferase (decarboxylating) | H+ + Butyryl-ACP + Malonyl-acyl-carrierprotein- → CO2 + 3-Oxohexanoyl-[acp] + ACP | cytosol | 2.3.1.179, 2.3.1.41 | NZ_AP017305_1_3548703_3549665 or NZ_AP017305_1_521563_522789 | -
(3R)-3-Hydroxyhexanoyl-[acyl-carrier-protein]:NADP+ oxidoreductase | NADP + D-3-Hydroxyhexanoyl-[acp] ⇌ H+ + NADPH + 3-Oxohexanoyl-[acp] | cytosol | 1.1.1.100 | NZ_AP017305_1_1519689_1518958 | -
acetyl-CoA:[acyl-carrier-protein] S-acetyltransferase | Acetyl-CoA + ACP ⇌ CoA + Acetyl-ACP | cytosol | 2.3.1.38 | (NZ_AP017305_1_2100580_2103834 or NZ_AP017305_1_2109265_2112561 or NZ_AP017305_1_2126984_2130127 or NZ_AP017305_1_2147716_2151312) and NZ_AP017305_1_2114000_2120422 | -
Acyl-[acyl-carrier-protein]:malonyl-[acyl-carrier-protein] C-acyltransferase (decarboxylating) | H+ + Malonyl-acyl-carrierprotein- + Acetyl-ACP → CO2 + Acetoacetyl-ACP + ACP | cytosol | 2.3.1.179, 2.3.1.41 | NZ_AP017305_1_3548703_3549665 or NZ_AP017305_1_521563_522789 | -
(3R)-3-Hydroxybutanoyl-[acyl-carrier protein]:NADP+ oxidoreductase | NADP + (R)-3-Hydroxybutanoyl-[acyl-carrier protein] ⇌ H+ + NADPH + Acetoacetyl-ACP | cytosol | 1.1.1.100 | NZ_AP017305_1_1519689_1518958 | -
Malonyl-CoA:[acyl-carrier-protein] S-malonyltransferase | Malonyl-CoA + ACP → CoA + Malonyl-acyl-carrierprotein- | cytosol | 2.3.1.39 | - | -
Octanoyl-[acyl-carrier protein]:malonyl-[acyl-carrier-protein] C-acyltransferase (decarboxylating) | H+ + Octanoyl-ACP + Malonyl-acyl-carrierprotein- → CO2 + 3-oxodecanoyl-acp + ACP | cytosol | 2.3.1.179, 2.3.1.41 | NZ_AP017305_1_3548703_3549665 or NZ_AP017305_1_521563_522789 | -
(3R)-3-Hydroxydecanoyl-[acyl-carrier-protein]:NADP+ oxidoreductase | H+ + NADPH + 3-oxodecanoyl-acp → NADP + (R)-3-Hydroxydecanoyl-[acyl-carrier protein] | cytosol | 1.1.1.100 | NZ_AP017305_1_1519689_1518958 | -
(3R)-3-Hydroxybutanoyl-[acyl-carrier-protein] hydro-lyase | (R)-3-Hydroxydecanoyl-[acyl-carrier protein] ⇌ H2O + (2E)-Decenoyl-[acp] | cytosol | 4.2.1.59, 4.2.1.58, 4.2.1.60, 4.2.1.61 | - | -
Decanoyl-[acyl-carrier protein]:malonyl-CoA C-acyltransferase(decarboxylating, oxoacyl- and enoyl-reducing) | H+ + NADH + (2E)-Decenoyl-[acp] → NAD + Decanoyl-ACP | cytosol | 1.3.1.9 | NZ_AP017305_1_5526272_5525502 | -
Decanoyl-[acyl-carrier protein]:malonyl-[acyl-carrier-protein] C-acyltransferase (decarboxylating) | H+ + Decanoyl-ACP + Malonyl-acyl-carrierprotein- → CO2 + 3-oxododecanoyl-acp + ACP | cytosol | 2.3.1.179, 2.3.1.41 | NZ_AP017305_1_3548703_3549665 or NZ_AP017305_1_521563_522789 | -
(3R)-3-Hydroxydodecanoyl-[acyl-carrier-protein]:NADP+ oxidoreductase | NADP + D-3-Hydroxydodecanoyl-[acp] ⇌ H+ + NADPH + 3-oxododecanoyl-acp | cytosol | 1.1.1.100 | NZ_AP017305_1_1519689_1518958 | -
Tetradecanoyl-[acyl-carrier protein]:malonyl-[acyl-carrier-protein] C-acyltransferase (decarboxylating) | H+ + Myristoyl-ACP + Malonyl-acyl-carrierprotein- → CO2 + 3-oxohexadecanoyl-acp + ACP | cytosol | 2.3.1.179, 2.3.1.41 | NZ_AP017305_1_3548703_3549665 or NZ_AP017305_1_521563_522789 | -
(3R)-3-Hydroxypalmitoyl-[acyl-carrier-protein]:NADP+ oxidoreductase | NADP + R-3-hydroxypalmitoyl-acyl-carrierprotein- ⇌ H+ + NADPH + 3-oxohexadecanoyl-acp | cytosol | 1.1.1.100 | NZ_AP017305_1_1519689_1518958 | -
dodecanoyl-[acyl-carrier-protein]:malonyl-[acyl-carrier-protein] C-acyltransferase (decarboxylating) | H+ + Dodecanoyl-ACP + Malonyl-acyl-carrierprotein- → CO2 + 3-oxotetradecanoyl-acp + ACP | cytosol | 2.3.1.179, 2.3.1.41 | NZ_AP017305_1_3548703_3549665 or NZ_AP017305_1_521563_522789 | -
(3R)-3-Hydroxytetradecanoyl-[acyl-carrier-protein]:NADP+ oxidoreductase | NADP + HMA ⇌ H+ + NADPH + 3-oxotetradecanoyl-acp | cytosol | 1.1.1.100 | NZ_AP017305_1_1519689_1518958 | -
hexanoyl-[acyl-carrier protein]:malonyl-[acyl-carrier-protein] C-acyltransferase (decarboxylating) | H+ + Hexanoyl-ACP + Malonyl-acyl-carrierprotein- → CO2 + 3-oxooctanoyl-acp + ACP | cytosol | 2.3.1.179, 2.3.1.41 | NZ_AP017305_1_3548703_3549665 or NZ_AP017305_1_521563_522789 | -
(3R)-3-Hydroxyoctanoyl-[acyl-carrier-protein]:NADP+ oxidoreductase | NADP + (R)-3-Hydroxyoctanoyl-[acyl-carrier protein] ⇌ H+ + NADPH + 3-oxooctanoyl-acp | cytosol | 1.1.1.100 | NZ_AP017305_1_1519689_1518958 | -
Dodecanoyl-[acyl-carrier protein]:malonyl-CoA C-acyltransferase(decarboxylating, oxoacyl- and enoyl-reducing) | H+ + NADH + (2E)-Dodecenoyl-[acp] → NAD + Dodecanoyl-ACP | cytosol | 1.3.1.9 | NZ_AP017305_1_5526272_5525502 | -
(3R)-3-Hydroxybutanoyl-[acyl-carrier-protein] hydro-lyase | D-3-Hydroxyhexanoyl-[acp] ⇌ H2O + (2E)-Hexenoyl-[acp] | cytosol | 4.2.1.59, 4.2.1.58, 4.2.1.60, 4.2.1.61 | - | -
Hexanoyl-[acyl-carrier protein]:malonyl-CoA C-acyltransferase(decarboxylating, oxoacyl- and enoyl-reducing) | H+ + NADH + (2E)-Hexenoyl-[acp] → NAD + Hexanoyl-ACP | cytosol | 1.3.1.9 | NZ_AP017305_1_5526272_5525502 | -
(3R)-3-Hydroxypalmitoyl-[acyl-carrier-protein] hydro-lyase | R-3-hydroxypalmitoyl-acyl-carrierprotein- ⇌ H2O + (2E)-Hexadecenoyl-[acp] | cytosol | 4.2.1.59, 4.2.1.58, 4.2.1.60, 4.2.1.61 | - | -
Hexadecanoyl-[acyl-carrier protein]:malonyl-CoA C-acyltransferase(decarboxylating, oxoacyl- and enoyl-reducing) | H+ + NADH + (2E)-Hexadecenoyl-[acp] → NAD + hexadecanoyl-acp | cytosol | 1.3.1.9 | NZ_AP017305_1_5526272_5525502 | -
(3R)-3-Hydroxybutanoyl-[acyl-carrier-protein] hydro-lyase | (R)-3-Hydroxyoctanoyl-[acyl-carrier protein] → H2O + (2E)-Octenoyl-[acp] | cytosol | 4.2.1.59, 4.2.1.58, 4.2.1.60, 4.2.1.61 | - | -
Octanoyl-[acyl-carrier protein]:malonyl-CoA C-acyltransferase(decarboxylating, oxoacyl- and enoyl-reducing) | H+ + NADH + (2E)-Octenoyl-[acp] → NAD + Octanoyl-ACP | cytosol | 1.3.1.9 | NZ_AP017305_1_5526272_5525502 | -
(3R)-3-Hydroxypalmitoyl-[acyl-carrier-protein] hydro-lyase | HMA ⇌ H2O + (2E)-Tetradecenoyl-[acp] | cytosol | 4.2.1.59, 4.2.1.58, 4.2.1.60, 4.2.1.61 | - | -
Tetradecanoyl-[acyl-carrier protein]:malonyl-CoA C-acyltransferase(decarboxylating, oxoacyl- and enoyl-reducing) | H+ + NADH + (2E)-Tetradecenoyl-[acp] → NAD + Myristoyl-ACP | cytosol | 1.3.1.9 | NZ_AP017305_1_5526272_5525502 | -
decanoyl-CoA hydrolase | H2O + Decanoyl-CoA → H+ + CoA + Decanoate | cytosol | 3.1.2.2 | - | -
lauroyl-CoA hydrolase | H2O + Lauroyl-CoA → H+ + CoA + ddca | cytosol | 3.1.2.2 | - | -
myristoyl-CoA hydrolase | H2O + Myristoyl-CoA → H+ + CoA + Myristic acid | cytosol | 3.1.2.2 | - | -
Stearoyl-CoA hydrolase | H2O + strcoa → H+ + CoA + ocdca | cytosol | 3.1.2.2 | - | -
Icosanoyl-CoA hydrolase | H2O + Icosanoyl-CoA → 2 H+ + CoA + Arachidic acid | cytosol | 3.1.2.2 | - | -
Oleoyl-CoA hydrolase | H2O + Oleoyl-CoA → H+ + CoA + Oleate | cytosol | 3.1.2.2 | - | -
Linoleoyl-CoA hydrolase | H2O + Linoleoyl-CoA → 2 H+ + CoA + Linoleate | cytosol | 3.1.2.2 | - | -
rxn11713 | H2O + alpha-Linolenoyl-CoA → 2 H+ + CoA + Linolenate | cytosol | 3.1.2.2 | - | -
rxn11714 | H2O + (5Z,8Z,11Z,14Z,17Z)-Icosapentaenoyl-CoA → 2 H+ + CoA + Eicosapentaenoic acid | cytosol | 3.1.2.2 | - | -
rxn11715 | H2O + (4Z,7Z,10Z,13Z,16Z,19Z)-Docosahexaenoyl-CoA → 2 H+ + CoA + Docosahexaenoic acid | cytosol | 3.1.2.2 | - | -
rxn11716 | H2O + gamma-Linolenoyl-CoA → 2 H+ + CoA + Gamolenic acid | cytosol | 3.1.2.2 | - | -
rxn11717 | H2O + 8,11,14-Icosatrienoyl-CoA → 2 H+ + CoA + 8,11,14-Icosatrienoate | cytosol | 3.1.2.2 | - | -
rxn11718 | H2O + Arachidonyl-CoA → 2 H+ + CoA + Arachidonate | cytosol | 3.1.2.2 | - | -

Genes: NZ_AP017305_1_5526272_5525502, NZ_AP017305_1_1519689_1518958, NZ_AP017305_1_3548703_3549665, NZ_AP017305_1_521563_522789, NZ_AP017305_1_2100580_2103834, NZ_AP017305_1_2109265_2112561, NZ_AP017305_1_2126984_2130127, NZ_AP017305_1_2147716_2151312, NZ_AP017305_1_2114000_2120422